One subsystem of AGORA 1.03 Brevibacillus agri 5-2, a genome-scale metabolic model of Brevibacillus agri 5-2: 155 reactions and 33 genes (part 2 of 2).

reaction | equation | compartment | EC | gene rule | PMID
12-methyl-trans-tridec-2-enoyl-ACPNAD+ oxidoreductase (A-specific) | 12-methyl-trans-tridec-2-enoyl-ACP + H+ + NADH -> 12-methyl-tridecanoyl-ACP + NAD+ | cytosol | - | g.240096.CDS.3321 | -
enoyl-[acyl-carrier-protein] reductase (NADH) (n-C14:0) | H+ + NADH + trans-Tetradec-2-enoyl-[acyl-carrier protein] -> Myristoyl-ACP (n-C14:0ACP) + NAD+ | cytosol | 2.3.1.- | g.240096.CDS.3321 | -
3-oxoacyl-[acyl-carrier-protein] synthase (n-C16:0) | H+ + Malonyl-[acyl-carrier protein] + Myristoyl-ACP (n-C14:0ACP) -> 3-Oxohexadecanoyl-[acyl-carrier protein] + acyl carrier protein + CO2 | cytosol | 2.3.1.86 | ((g.240096.CDS.3162 or g.240096.CDS.3887) and (g.240096.CDS.4057 or g.240096.CDS.3466)) or g.240096.CDS.4712 | -
3-oxoacyl-[acyl-carrier-protein] reductase (n-C16:0) | 3-Oxohexadecanoyl-[acyl-carrier protein] + H+ + NADPH <-> R-3-hydroxypalmitoyl-[acyl-carrier protein] + NADP+ | cytosol | 1.1.1.100, 2.3.1.-, 2.3.1.85 | g.240096.CDS.773 or g.240096.CDS.3515 or g.240096.CDS.679 or g.240096.CDS.2774 or g.240096.CDS.5212 or g.240096.CDS.3701 or g.240096.CDS.2126 or g.240096.CDS.3441 or g.240096.CDS.4489 or g.240096.CDS.5480 | -
3-hydroxy-palmetoyl-ACP synthesis | 2 H+ + Malonyl-[acyl-carrier protein] + Myristoyl-ACP (n-C14:0ACP) + NADPH -> R-3-hydroxypalmitoyl-[acyl-carrier protein] + acyl carrier protein + CO2 + NADP+ | cytosol | - | - | -
enoyl-[acyl-carrier-protein] reductase (NADPH) (n-C14:0) | H+ + NADPH + trans-Tetradec-2-enoyl-[acyl-carrier protein] -> Myristoyl-ACP (n-C14:0ACP) + NADP+ | cytosol | 2.3.1.86 | g.240096.CDS.2117 | -
enoyl-[acyl-carrier-protein] reductase (NADH) (n-C14:1) | H+ + NADH + trans-3-cis-7-myristoleoyl-[acyl-carrier protein] -> NAD+ + cis-tetradec-7-enoyl-[acyl-carrier protein] (n-C14:1) | cytosol | 1.3.1.9 | - | -
3-oxoacyl-[acyl-carrier-protein] synthase (n-C16:1) | H+ + Malonyl-[acyl-carrier protein] + cis-tetradec-7-enoyl-[acyl-carrier protein] (n-C14:1) -> 3-oxo-cis-palm-9-eoyl-[acyl-carrier protein] + acyl carrier protein + CO2 | cytosol | 2.3.1.41 | - | -
14mtpentdec2eACP[c][e]:nad[c]P+ oxidoreductase (A-specific) | 14-methyl-trans-pentadec-2-enoyl-ACP + H+ + NADPH -> 14-methyl-pentadecanoyl-ACP + NADP+ | cytosol | - | g.240096.CDS.2117 | -
14-methyl-trans-pentadec-2-enoyl-ACPNAD+ oxidoreductase (A-specific) | 14-methyl-trans-pentadec-2-enoyl-ACP + H+ + NADH -> 14-methyl-pentadecanoyl-ACP + NAD+ | cytosol | - | g.240096.CDS.3321 | -
enoyl-[acyl-carrier-protein] reductase (NADH) (n-C16:0) | H+ + NADH + trans-Hexadec-2-enoyl-[acyl-carrier protein] -> NAD+ + Palmitoyl-ACP (n-C16:0ACP) | cytosol | 1.3.1.9 | g.240096.CDS.3321 | -
3-oxoacyl-[acyl-carrier-protein] synthase (n-C18:0) | H+ + Malonyl-[acyl-carrier protein] + Palmitoyl-ACP (n-C16:0ACP) -> 3-Oxooctadecanoyl-[acyl-carrier protein] + acyl carrier protein + CO2 | cytosol | 2.3.1.41 | (g.240096.CDS.3162 or g.240096.CDS.3887) and (g.240096.CDS.4057 or g.240096.CDS.3466) | -
3-oxoacyl-[acyl-carrier-protein] reductase (n-C18:0) | 3-Oxooctadecanoyl-[acyl-carrier protein] + H+ + NADPH <-> (R)-3-Hydroxyoctadecanoyl-[acyl-carrier protein] + NADP+ | cytosol | 1.1.1.100 | g.240096.CDS.5212 or g.240096.CDS.3701 or g.240096.CDS.3441 or g.240096.CDS.2126 or g.240096.CDS.4489 or g.240096.CDS.5480 or g.240096.CDS.773 or g.240096.CDS.3515 or g.240096.CDS.679 or g.240096.CDS.2774 | -
enoyl-[acyl-carrier-protein] reductase (NADPH) (n-C16:0) | H+ + NADPH + trans-Hexadec-2-enoyl-[acyl-carrier protein] -> NADP+ + Palmitoyl-ACP (n-C16:0ACP) | cytosol | 1.3.1.10 | g.240096.CDS.2117 | -
enoyl-[acyl-carrier-protein] reductase (NADH) (n-C16:1) | H+ + NADH + trans-3-cis-9-palmitoleoyl-[acyl-carrier protein] -> cis-hexadec-9-enoyl-[acyl-carrier protein] (n-C16:1) + NAD+ | cytosol | 1.3.1.9 | - | -
3-oxoacyl-[acyl-carrier-protein] synthase (n-C18:1) | H+ + cis-hexadec-9-enoyl-[acyl-carrier protein] (n-C16:1) + Malonyl-[acyl-carrier protein] -> 3-oxo-cis-vacc-11-enoyl-[acyl-carrier protein] + acyl carrier protein + CO2 | cytosol | 2.3.1.179 | - | -
enoyl-[acyl-carrier-protein] reductase (NADH) (n-C18:0) | H+ + NADH + trans-octadec-2-enoyl-[acyl-carrier protein] -> NAD+ + Octadecanoyl-ACP (n-C18:0ACP) | cytosol | 1.3.1.9 | g.240096.CDS.3321 | -
enoyl-[acyl-carrier-protein] reductase (NADPH) (n-C18:0) | H+ + NADPH + trans-octadec-2-enoyl-[acyl-carrier protein] -> NADP+ + Octadecanoyl-ACP (n-C18:0ACP) | cytosol | 1.3.1.10 | g.240096.CDS.2117 | -
enoyl-[acyl-carrier-protein] reductase (NADH) (n-C18:1) | H+ + NADH + trans-3-cis-11-vacceoyl-[acyl-carrier protein] -> NAD+ + cis-octadec-11-enoyl-[acyl-carrier protein] (n-C18:1) | cytosol | 1.3.1.9 | - | -
enoyl-[acyl-carrier-protein] reductase (NADH) (n-C4:0) | But-2-enoyl-[acyl-carrier protein] + H+ + NADH -> Butyryl-ACP (n-C4:0ACP) + NAD+ | cytosol | 2.3.1.- | g.240096.CDS.3321 | -
3-oxoacyl-[acyl-carrier-protein] synthase (n-C6:0) | Butyryl-ACP (n-C4:0ACP) + H+ + Malonyl-[acyl-carrier protein] -> 3-Oxohexanoyl-[acyl-carrier protein] + acyl carrier protein + CO2 | cytosol | 2.3.1.86 | ((g.240096.CDS.3887 or g.240096.CDS.3162) and (g.240096.CDS.4057 or g.240096.CDS.3466)) or g.240096.CDS.4712 | -
3-oxoacyl-[acyl-carrier-protein] reductase (n-C6:0) | 3-Oxohexanoyl-[acyl-carrier protein] + H+ + NADPH <-> (R)-3-Hydroxyhexanoyl-[acyl-carrier protein] + NADP+ | cytosol | 1.1.1.100, 2.3.1.-, 2.3.1.85 | g.240096.CDS.3701 or g.240096.CDS.5212 or g.240096.CDS.5480 or g.240096.CDS.4489 or g.240096.CDS.3441 or g.240096.CDS.2126 or g.240096.CDS.773 or g.240096.CDS.3515 or g.240096.CDS.679 or g.240096.CDS.2774 | -
enoyl-[acyl-carrier-protein] reductase (NADPH) (n-C4:0) | But-2-enoyl-[acyl-carrier protein] + H+ + NADPH -> Butyryl-ACP (n-C4:0ACP) + NADP+ | cytosol | 2.3.1.86 | g.240096.CDS.2117 | -
4mtpent2eACP[c][e]:nad[c]P+ oxidoreductase (A-specific) | 4-methyl-trans-pent-2-enoyl-ACP + H+ + NADPH -> 4-methyl-pentanoyl-ACP + NADP+ | cytosol | - | g.240096.CDS.2117 | -
4-methyl-pentanoyl-ACPmalonyl-[acyl-carrier-protein] C-acyltransferase (decarboxylating) | 4-methyl-pentanoyl-ACP + H+ + Malonyl-[acyl-carrier protein] -> 6-methyl-3-oxo-heptanoyl-ACP + acyl carrier protein + CO2 | cytosol | - | (g.240096.CDS.3162 or g.240096.CDS.3887) and (g.240096.CDS.3466 or g.240096.CDS.4057) | -
6-methyl-3-oxo-heptanoyl-ACPNADP+ oxidoreductase | 6-methyl-3-oxo-heptanoyl-ACP + H+ + NADPH <-> 6-methyl-3-hydroxy-heptanoyl-ACP + NADP+ | cytosol | - | g.240096.CDS.2774 or g.240096.CDS.3515 or g.240096.CDS.773 or g.240096.CDS.679 or g.240096.CDS.3441 or g.240096.CDS.2126 or g.240096.CDS.5480 or g.240096.CDS.4489 or g.240096.CDS.5212 or g.240096.CDS.3701 | -
4-methyl-trans-pent-2-enoyl-ACPNAD+ oxidoreductase (A-specific) | 4-methyl-trans-pent-2-enoyl-ACP + H+ + NADH -> 4-methyl-pentanoyl-ACP + NAD+ | cytosol | - | g.240096.CDS.3321 | -
enoyl-[acyl-carrier-protein] reductase (NADH) (n-C6:0) | H+ + NADH + trans-Hex-2-enoyl-[acyl-carrier protein] -> Hexanoyl-ACP (n-C6:0ACP) + NAD+ | cytosol | 2.3.1.- | g.240096.CDS.3321 | -
3-oxoacyl-[acyl-carrier-protein] synthase (n-C8:0) | H+ + Hexanoyl-ACP (n-C6:0ACP) + Malonyl-[acyl-carrier protein] -> 3-Oxooctanoyl-[acyl-carrier protein] + acyl carrier protein + CO2 | cytosol | 2.3.1.86 | ((g.240096.CDS.3887 or g.240096.CDS.3162) and (g.240096.CDS.4057 or g.240096.CDS.3466)) or g.240096.CDS.4712 | -
3-oxoacyl-[acyl-carrier-protein] reductase (n-C8:0) | 3-Oxooctanoyl-[acyl-carrier protein] + H+ + NADPH <-> (R)-3-Hydroxyoctanoyl-[acyl-carrier protein] + NADP+ | cytosol | 1.1.1.100, 2.3.1.-, 2.3.1.85 | g.240096.CDS.3515 or g.240096.CDS.773 or g.240096.CDS.679 or g.240096.CDS.2774 or g.240096.CDS.5212 or g.240096.CDS.3701 or g.240096.CDS.4489 or g.240096.CDS.5480 or g.240096.CDS.3441 or g.240096.CDS.2126 | -
enoyl-[acyl-carrier-protein] reductase (NADPH) (n-C6:0) | H+ + NADPH + trans-Hex-2-enoyl-[acyl-carrier protein] -> Hexanoyl-ACP (n-C6:0ACP) + NADP+ | cytosol | 2.3.1.86 | g.240096.CDS.2117 | -
6mthept2eACP[c][e]:nad[c]P+ oxidoreductase (A-specific) | 6-methyl-trans-hept-2-enoyl-ACP + H+ + NADPH -> 6-methyl-heptanoyl-ACP + NADP+ | cytosol | - | g.240096.CDS.2117 | -
6-methyl-heptanoyl-ACPmalonyl-[acyl-carrier-protein] C-acyltransferase (decarboxylating) | 6-methyl-heptanoyl-ACP + H+ + Malonyl-[acyl-carrier protein] -> 8-methyl-3-oxo-nonanoyl-ACP + acyl carrier protein + CO2 | cytosol | - | (g.240096.CDS.4057 or g.240096.CDS.3466) and (g.240096.CDS.3887 or g.240096.CDS.3162) | -
8-methyl-3-oxo-nonanoyl-ACPNADP+ oxidoreductase | 8-methyl-3-oxo-nonanoyl-ACP + H+ + NADPH <-> 8-methyl-3-hydroxy-nonanoyl-ACP + NADP+ | cytosol | - | g.240096.CDS.3515 or g.240096.CDS.773 or g.240096.CDS.679 or g.240096.CDS.2774 or g.240096.CDS.5212 or g.240096.CDS.3701 or g.240096.CDS.2126 or g.240096.CDS.3441 or g.240096.CDS.4489 or g.240096.CDS.5480 | -
6-methyl-trans-hept-2-enoyl-ACPNAD+ oxidoreductase (A-specific) | 6-methyl-trans-hept-2-enoyl-ACP + H+ + NADH -> 6-methyl-heptanoyl-ACP + NAD+ | cytosol | - | g.240096.CDS.3321 | -
enoyl-[acyl-carrier-protein] reductase (NADH) (n-C8:0) | H+ + NADH + trans-Oct-2-enoyl-[acyl-carrier protein] -> NAD+ + Octanoyl-ACP (n-C8:0ACP) | cytosol | 2.3.1.- | g.240096.CDS.3321 | -
3-oxoacyl-[acyl-carrier-protein] synthase (n-C10:0) | H+ + Malonyl-[acyl-carrier protein] + Octanoyl-ACP (n-C8:0ACP) -> 3-Oxodecanoyl-[acyl-carrier protein] + acyl carrier protein + CO2 | cytosol | 2.3.1.86 | ((g.240096.CDS.3162 or g.240096.CDS.3887) and (g.240096.CDS.3466 or g.240096.CDS.4057)) or g.240096.CDS.4712 | -
3-oxoacyl-[acyl-carrier-protein] reductase (n-C10:0) | 3-Oxodecanoyl-[acyl-carrier protein] + H+ + NADPH <-> (R)-3-Hydroxydecanoyl-[acyl-carrier protein] + NADP+ | cytosol | 1.1.1.100, 2.3.1.-, 2.3.1.85 | g.240096.CDS.2774 or g.240096.CDS.679 or g.240096.CDS.773 or g.240096.CDS.3515 or g.240096.CDS.4489 or g.240096.CDS.5480 or g.240096.CDS.3441 or g.240096.CDS.2126 or g.240096.CDS.5212 or g.240096.CDS.3701 | -
enoyl-[acyl-carrier-protein] reductase (NADPH) (n-C8:0) | H+ + NADPH + trans-Oct-2-enoyl-[acyl-carrier protein] -> NADP+ + Octanoyl-ACP (n-C8:0ACP) | cytosol | 2.3.1.86 | g.240096.CDS.2117 | -
8mtnon2eACP[c][e]:nad[c]P+ oxidoreductase (A-specific) | 8-methyl-trans-non-2-enoyl-ACP + H+ + NADPH -> 8-methyl-nonanoyl-ACP + NADP+ | cytosol | - | g.240096.CDS.2117 | -
8-methyl-nonanoyl-ACPmalonyl-[acyl-carrier-protein] C-acyltransferase (decarboxylating) | 8-methyl-nonanoyl-ACP + H+ + Malonyl-[acyl-carrier protein] -> 10-methyl-3-oxo-undecanoyl-ACP + acyl carrier protein + CO2 | cytosol | - | (g.240096.CDS.3887 or g.240096.CDS.3162) and (g.240096.CDS.3466 or g.240096.CDS.4057) | -
10-methyl-3-oxo-undecanoyl-ACPNADP+ oxidoreductase | 10-methyl-3-oxo-undecanoyl-ACP + H+ + NADPH <-> 10-methyl-3-hydroxy-undecanoyl-ACP + NADP+ | cytosol | - | g.240096.CDS.5212 or g.240096.CDS.3701 or g.240096.CDS.2126 or g.240096.CDS.3441 or g.240096.CDS.4489 or g.240096.CDS.5480 or g.240096.CDS.3515 or g.240096.CDS.773 or g.240096.CDS.679 or g.240096.CDS.2774 | -
8-methyl-trans-non-2-enoyl-ACPNAD+ oxidoreductase (A-specific) | 8-methyl-trans-non-2-enoyl-ACP + H+ + NADH -> 8-methyl-nonanoyl-ACP + NAD+ | cytosol | - | g.240096.CDS.3321 | -
3-hydroxyacyl-CoA dehydratase (3-hydroxyisobutyryl-CoA) | 2-Methylprop-2-enoyl-CoA + H2O -> (S)-3-Hydroxyisobutyryl-CoA | cytosol | 4.2.1.17 | g.240096.CDS.4155 or g.240096.CDS.2880 or g.240096.CDS.1793 or g.240096.CDS.2266 or g.240096.CDS.1181 or g.240096.CDS.4626 | -
3-hydroxyacyl-CoA ((R)-3-hydroxybutanoyl-CoA) | (R)-3-hydroxybutanoyl-CoA(4-) <-> crotonoyl-CoA(4-) + H2O | cytosol | - | g.240096.CDS.4677 | -
3-hydroxyacyl-CoA dehydratase (3-hydroxybutanoyl-CoA) | (S)-3-hydroxybutanoyl-CoA(4-) <-> crotonoyl-CoA(4-) + H2O | cytosol | 4.2.1.150, 4.2.1.17, 4.2.1.55 | g.240096.CDS.1181 or g.240096.CDS.4626 or g.240096.CDS.2880 or g.240096.CDS.2266 or g.240096.CDS.1793 or g.240096.CDS.4155 | -
2-Methylprop-2-enoyl-CoA (2-Methylbut-2-enoyl-CoA) | 2-methylcrotonoyl-CoA(4-) + H2O <-> (2S,3S)-3-hydroxy-2-methylbutanoyl-CoA(4-) | cytosol | - | (g.240096.CDS.4155 or g.240096.CDS.2266 or g.240096.CDS.1793 or g.240096.CDS.2880 or g.240096.CDS.1181 or g.240096.CDS.4626) or g.240096.CDS.1476 | -
3-hydroxyacyl-CoA dehydrogenase (2-Methylacetoacetyl-CoA) | (2S,3S)-3-hydroxy-2-methylbutanoyl-CoA(4-) + NAD+ <-> 2-methylacetoacetyl-CoA(4-) + H+ + NADH | cytosol | 1.1.1.178, 1.1.1.35 | ((g.240096.CDS.4553 or g.240096.CDS.3911 or g.240096.CDS.1476 or g.240096.CDS.5036) and g.240096.CDS.1476) or (g.240096.CDS.4553 or g.240096.CDS.3911 or g.240096.CDS.1476 or g.240096.CDS.5036) | -
fatty-acid--CoA ligase (tetradecanoate) | ATP + CoA + tetradecanoate (n-C14:0) <-> AMP + Diphosphate + Tetradecanoyl-CoA (n-C14:0CoA) | cytosol | - | g.240096.CDS.1380 or g.240096.CDS.1225 or g.240096.CDS.4079 or g.240096.CDS.737 or g.240096.CDS.1782 | -
fatty-acid--CoA ligase (hexadecanoate) | ATP + CoA + Hexadecanoate (n-C16:0) <-> AMP + Palmitoyl-CoA (n-C16:0CoA) + Diphosphate | cytosol | 6.2.1.3 | g.240096.CDS.4079 or g.240096.CDS.737 or g.240096.CDS.1782 or g.240096.CDS.1380 or g.240096.CDS.1225 | -
Fatty-Acid- Coenzyme A Ligase (Hexadecenoate) | ATP + CoA + Hexadecenoate (n-C16:1) <-> AMP + Hexadecenoyl-CoA (n-C16:1CoA) + Diphosphate | cytosol | - | g.240096.CDS.1225 or g.240096.CDS.1380 or g.240096.CDS.1782 or g.240096.CDS.737 or g.240096.CDS.4079 | -
fatty-acid--CoA ligase (octadecanoate) | ATP + CoA + octadecanoate (n-C18:0) <-> AMP + Diphosphate + Stearoyl-CoA (n-C18:0CoA) | cytosol | 6.2.1.3 | g.240096.CDS.1225 or g.240096.CDS.1380 or g.240096.CDS.1782 or g.240096.CDS.4079 or g.240096.CDS.737 | -
fatty-acid--CoA ligase (octadecenoate) | ATP + CoA + octadecenoate (n-C18:1) <-> AMP + Octadecenoyl-CoA (n-C18:1CoA) + Diphosphate | cytosol | - | g.240096.CDS.1225 or g.240096.CDS.1380 or g.240096.CDS.1782 or g.240096.CDS.737 or g.240096.CDS.4079 | -
fatty-acid--CoA ligase (ANTEISO15) | ATP + CoA + Fatty acid (Anteiso-C15:0) <-> fa4coa,Anteiso-C15:0 CoA Anteisopentadecanoyl-CoA + AMP + Diphosphate | cytosol | - | g.240096.CDS.4079 or g.240096.CDS.737 or g.240096.CDS.1782 or g.240096.CDS.1380 or g.240096.CDS.1225 | -
fatty-acid--CoA ligase (ANTEISO17) | ATP + CoA + Fatty acid (Anteiso-C17:0) <-> fa12coa,Anteiso-C17:0 CoA Anteisoheptadecanoyl-CoA + AMP + Diphosphate | cytosol | - | g.240096.CDS.1225 or g.240096.CDS.1380 or g.240096.CDS.1782 or g.240096.CDS.737 or g.240096.CDS.4079 | -
fatty-acid--CoA ligase (ISO14) | ATP + CoA + Fatty acid (Iso-C14:0) <-> AMP + fa1coa,Iso-C14:0 CoA Isotetradecanoyl-CoA + Diphosphate | cytosol | - | g.240096.CDS.1782 or g.240096.CDS.737 or g.240096.CDS.4079 or g.240096.CDS.1225 or g.240096.CDS.1380 | -
fatty-acid--CoA ligase (ISO15) | ATP + CoA + Fatty acid (Iso-C15:0) <-> AMP + fa3coa,Iso-C15:0 CoA Isopentadecanoyl-CoA + Diphosphate | cytosol | - | g.240096.CDS.1782 or g.240096.CDS.4079 or g.240096.CDS.737 or g.240096.CDS.1225 or g.240096.CDS.1380 | -
fatty-acid--CoA ligase (ISO16) | ATP + CoA + Fatty acid (iso-C16:0) <-> AMP + fa6coa,Iso-C16:0 CoA Isohexadecanoyl-CoA + Diphosphate | cytosol | - | g.240096.CDS.1225 or g.240096.CDS.1380 or g.240096.CDS.1782 or g.240096.CDS.4079 or g.240096.CDS.737 | -
fatty-acid--CoA ligase (ISO17) | ATP + CoA + Fatty acid (Iso-C17:0) <-> AMP + fa11coa, Iso-C17:0 CoA Isoheptadecanoyl-CoA + Diphosphate | cytosol | - | g.240096.CDS.1380 or g.240096.CDS.1225 or g.240096.CDS.4079 or g.240096.CDS.737 or g.240096.CDS.1782 | -
3-hydroxyacyl-CoA dehydrogenase (acetoacetyl-CoA) | Acetoacetyl-CoA + H+ + NADH <-> (S)-3-hydroxybutanoyl-CoA(4-) + NAD+ | cytosol | 1.1.1.35 | (g.240096.CDS.1476 and (g.240096.CDS.5036 or g.240096.CDS.1476 or g.240096.CDS.3911 or g.240096.CDS.4553)) or (g.240096.CDS.5036 or g.240096.CDS.1476 or g.240096.CDS.3911 or g.240096.CDS.4553) | -
3-hydroxyacyl-CoA dehydrogenase (3-oxohexanoyl-CoA) | 3-Oxohexanoyl-CoA + H+ + NADH <-> (S)-3-Hydroxyhexanoyl-CoA + NAD+ | cytosol | 1.1.1.211, 1.1.1.35 | (g.240096.CDS.1476 and (g.240096.CDS.5036 or g.240096.CDS.1476 or g.240096.CDS.3911 or g.240096.CDS.4553)) or (g.240096.CDS.4553 or g.240096.CDS.3911 or g.240096.CDS.1476 or g.240096.CDS.5036) | -
3-hydroxyacyl-CoA dehydrogenase (3-oxooctanoyl-CoA) | 3-Oxooctanoyl-CoA + H+ + NADH <-> (S)-3-Hydroxyoctanoyl-CoA + NAD+ | cytosol | 1.1.1.211, 1.1.1.35 | ((g.240096.CDS.3911 or g.240096.CDS.4553 or g.240096.CDS.5036 or g.240096.CDS.1476) and g.240096.CDS.1476) or (g.240096.CDS.3911 or g.240096.CDS.4553 or g.240096.CDS.5036 or g.240096.CDS.1476) | -
3-hydroxyacyl-CoA dehydratase (3-hydroxyoctanoyl-CoA) | (S)-3-Hydroxyoctanoyl-CoA <-> H2O + trans-Oct-2-enoyl-CoA | cytosol | 4.2.1.17, 4.2.1.74 | g.240096.CDS.4626 or g.240096.CDS.1181 or g.240096.CDS.4155 or g.240096.CDS.2880 or g.240096.CDS.1793 or g.240096.CDS.2266 | -
3-hydroxyacyl-CoA dehydrogenase (3-oxodecanoyl-CoA) | 3-Oxodecanoyl-CoA + H+ + NADH <-> (S)-3-Hydroxydecanoyl-CoA + NAD+ | cytosol | 1.1.1.211, 1.1.1.35 | ((g.240096.CDS.3911 or g.240096.CDS.4553 or g.240096.CDS.5036 or g.240096.CDS.1476) and g.240096.CDS.1476) or (g.240096.CDS.3911 or g.240096.CDS.4553 or g.240096.CDS.5036 or g.240096.CDS.1476) | -
3-hydroxyacyl-CoA dehydratase (3-hydroxydecanoyl-CoA) | (S)-3-Hydroxydecanoyl-CoA <-> trans-Dec-2-enoyl-CoA + H2O | cytosol | 4.2.1.17, 4.2.1.74 | g.240096.CDS.1181 or g.240096.CDS.4626 or g.240096.CDS.4155 or g.240096.CDS.2880 or g.240096.CDS.1793 or g.240096.CDS.2266 | -
3-hydroxyacyl-CoA dehydrogenase (3-oxododecanoyl-CoA) | 3-Oxododecanoyl-CoA + H+ + NADH <-> (S)-3-Hydroxydodecanoyl-CoA + NAD+ | cytosol | 1.1.1.211, 1.1.1.35 | ((g.240096.CDS.3911 or g.240096.CDS.4553 or g.240096.CDS.5036 or g.240096.CDS.1476) and g.240096.CDS.1476) or (g.240096.CDS.3911 or g.240096.CDS.4553 or g.240096.CDS.5036 or g.240096.CDS.1476) | -
3-hydroxyacyl-CoA dehydratase (3-hydroxydodecanoyl-CoA) | (S)-3-Hydroxydodecanoyl-CoA <-> trans-Dodec-2-enoyl-CoA + H2O | cytosol | 4.2.1.17, 4.2.1.74 | g.240096.CDS.4155 or g.240096.CDS.1793 or g.240096.CDS.2266 or g.240096.CDS.2880 or g.240096.CDS.4626 or g.240096.CDS.1181 | -
3-hydroxyacyl-CoA dehydrogenase (3-oxotetradecanoyl-CoA) | 3-Oxotetradecanoyl-CoA + H+ + NADH <-> (S)-3-Hydroxytetradecanoyl-CoA + NAD+ | cytosol | 1.1.1.211, 1.1.1.35 | ((g.240096.CDS.3911 or g.240096.CDS.4553 or g.240096.CDS.5036 or g.240096.CDS.1476) and g.240096.CDS.1476) or (g.240096.CDS.1476 or g.240096.CDS.5036 or g.240096.CDS.4553 or g.240096.CDS.3911) | -
3-hydroxyacyl-CoA dehydratase (3-hydroxytetradecanoyl-CoA) | (S)-3-Hydroxytetradecanoyl-CoA <-> H2O + trans-Tetradec-2-enoyl-CoA | cytosol | 4.2.1.17, 4.2.1.74 | g.240096.CDS.1181 or g.240096.CDS.4626 or g.240096.CDS.2880 or g.240096.CDS.2266 or g.240096.CDS.1793 or g.240096.CDS.4155 | -
3-hydroxyacyl-CoA dehydrogenase (3-oxohexadecanoyl-CoA) | 3-oxopalmitoyl-CoA(4-) + H+ + NADH <-> (S)-3-Hydroxyhexadecanoyl-CoA + NAD+ | cytosol | 1.1.1.211, 1.1.1.35 | (g.240096.CDS.1476 and (g.240096.CDS.3911 or g.240096.CDS.4553 or g.240096.CDS.5036 or g.240096.CDS.1476)) or (g.240096.CDS.5036 or g.240096.CDS.1476 or g.240096.CDS.3911 or g.240096.CDS.4553) | -
3-hydroxyacyl-CoA dehydratase (3-hydroxyhexadecanoyl-CoA) | (S)-3-Hydroxyhexadecanoyl-CoA <-> H2O + trans-Hexadec-2-enoyl-CoA | cytosol | 4.2.1.17, 4.2.1.74 | g.240096.CDS.2266 or g.240096.CDS.1793 or g.240096.CDS.2880 or g.240096.CDS.4155 or g.240096.CDS.1181 or g.240096.CDS.4626 | -
3-hydroxyadipyl-CoA dehydrogenase (NADH) | (3S)-3-Hydroxyadipyl-CoA + NAD+ -> H+ + NADH + 3-Oxoadipyl-CoA | cytosol | 1.1.1.157, 1.1.1.35 | (g.240096.CDS.1476 and (g.240096.CDS.1476 or g.240096.CDS.5036 or g.240096.CDS.4553 or g.240096.CDS.3911)) or (g.240096.CDS.5036 or g.240096.CDS.1476 or g.240096.CDS.3911 or g.240096.CDS.4553) | -
beta-ketoacyl-ACP synthase | Acetyl-ACP + H+ + Malonyl-[acyl-carrier protein] -> acyl carrier protein + Acetoacetyl-ACP + CO2 | cytosol | 2.3.1.-, 2.3.1.179, 2.3.1.180 | ((g.240096.CDS.3887 or g.240096.CDS.3162) and (g.240096.CDS.4057 or g.240096.CDS.3466)) or g.240096.CDS.4712 | -
3-oxoacyl-[acyl-carrier-protein] reductase (n-C4:0) | Acetoacetyl-ACP + H+ + NADPH <-> (3R)-3-Hydroxyacyl-[acyl-carrier protein] + NADP+ | cytosol | 1.1.1.100 | g.240096.CDS.2774 or g.240096.CDS.679 or g.240096.CDS.773 or g.240096.CDS.3515 or g.240096.CDS.4489 or g.240096.CDS.5480 or g.240096.CDS.2126 or g.240096.CDS.3441 or g.240096.CDS.5212 or g.240096.CDS.3701 | -

Subsystem: Fatty acid synthesis